ZS_bin_24_pep (JianfengLiu1/Biohydrogen_GEMs_iMeta): Transport, Outer Membrane
Organism: an organism or community that the file does not name
6 reactions.
The model file names no subsystems; reactions are grouped by the subsystem or pathway that their identifiers have in BiGG, VMH, KEGG or MetaCyc, so a group may be only a fragment of its pathway.

1. FAD transport, outer membrane (FADtex)
   FAD [periplasm] ⇌ FAD [extracellular space]

2. Hexadecanoate transport via facilitated irreversible diffusion (extracellular to periplasm) (HDCAtexi)
   Hexadecanoate (n-C16:0) [extracellular space] → Hexadecanoate (n-C16:0) [periplasm]

3. Hexadecenoate transport via facilitated irreversible diffusion (extracellular to periplasm) (HDCEAtexi)
   Hexadecenoate (n-C16:1) [extracellular space] → Hexadecenoate (n-C16:1) [periplasm]

4. Octadecenoate (n-C18:1) transport via facilitated irreversible diffusion (extracellular to periplasm) (OCDCEAtexi)
   Octadecenoate (n-C18:1) [extracellular space] → Octadecenoate (n-C18:1) [periplasm]

5. Tetradecanoate transport via facilitated irreversible diffusion (extracellular to periplasm) (TTDCAtexi)
   Tetradecanoate (n-C14:0) [extracellular space] → Tetradecanoate (n-C14:0) [periplasm]

6. Tetradecenoate transport via facilitated irreversible diffusion (extracellular to periplasm) (TTDCEAtexi)
   Tetradecenoate (n-C14:1) [extracellular space] → Tetradecenoate (n-C14:1) [periplasm]